Cardiolipin Biosynthesis CL(a-13:0/15:0/i-21:0/22:0) (SMP0311417)

Organism: Mus musculus
Category: Metabolite Pathway / Metabolic

Summary
Cardiolipin (CL) is an important component of the inner mitochondrial membrane where it constitutes about 20% of the total lipid composition. It is essential for the optimal function of numerous enzymes that are involved in mitochondrial energy metabolism (Wikipedia). Cardiolipin biosynthesis occurs mainly in the mitochondria, but there also exists an alternative synthesis route for CDP-diacylglycerol that takes place in the endoplasmic reticulum. This second route may supplement this pathway. All membrane-localized enzymes are coloured dark green in the image. First, dihydroxyacetone phosphate (or glycerone phosphate) from glycolysis is used by the cytosolic enzyme glycerol-3-phosphate dehydrogenase [NAD(+)] to synthesize sn-glycerol 3-phosphate. Second, the mitochondrial outer membrane enzyme glycerol-3-phosphate acyltransferase esterifies an acyl-group to the sn-1 position of sn-glycerol 3-phosphate to form 1-acyl-sn-glycerol 3-phosphate (lysophosphatidic acid or LPA). Third, the enzyme 1-acyl-sn-glycerol-3-phosphate acyltransferase converts LPA into phosphatidic acid (PA or 1,2-diacyl-sn-glycerol 3-phosphate) by esterifying an acyl-group to the sn-2 position of the glycerol backbone. PA is then transferred to the inner mitochondrial membrane to continue cardiolipin synthesis. Fourth, magnesium-dependent phosphatidate cytidylyltransferase catalyzes the conversion of PA into CDP-diacylglycerol. Fifth, CDP-diacylglycerol--glycerol-3-phosphate 3-phosphatidyltransferase synthesizes phosphatidylglycerophosphate (PGP). Sixth, phosphatidylglycerophosphatase and protein-tyrosine phosphatase dephosphorylates PGP to form phosphatidylglycerol (PG). Last, cardiolipin synthase catalyzes the synthesis of cardiolipin by transferring a phosphatidyl group from a second CDP-diacylglycerol to PG. It requires a divalent metal cation cofactor.

Reactions among these elements
1. Dihydroxyacetone phosphate + NADH => Glycerol 3-phosphate + NAD; enzyme: Glycerol-3-phosphate dehydrogenase [NAD(+)], cytoplasmic (Gpd1)
2. Anteisotridecanoyl-CoA + Glycerol 3-phosphate => Coenzyme A + LysoPA(a-13:0/0:0); enzyme: Glycerol-3-phosphate acyltransferase

Proteins
Glycerol-3-phosphate dehydrogenase [NAD(+)], cytoplasmic (Gpd1, P13707); Glycerol-3-phosphate dehydrogenase [NAD(+)], cytoplasmic (Gpd1, Q5DTS5); 1-Acyl-sn-glycerol-3-phosphate acyltransferase epsilon (Agpat5, Q9D1E8); 1-acyl-sn-glycerol-3-phosphate acyltransferase epsilon (Agpat5, Q8CGN6); Phosphatidate cytidylyltransferase 2 (Cds2, Q99L43); Phosphatidate cytidylyltransferase 2 (Cds2, Q6NSU1); CDP-diacylglycerol--glycerol-3-phosphate 3-phosphatidyltransferase, mitochondrial (Pgs1, Q8BHF7); CDP-diacylglycerol--glycerol-3-phosphate 3-phosphatidyltransferase, mitochondrial (Pgs1, Q8R4R7); Phosphatidylglycerophosphatase and protein-tyrosine phosphatase 1 (Ptpmt1, Q66GT5); Phosphatidylglycerophosphatase and protein-tyrosine phosphatase 1 (Ptpmt1, Q9D622); Glycerol-3-phosphate acyltransferase; Cardiolipin synthase

Genes in the diagram
Gpam, Crls1

Metabolites
Anteisotridecanoyl-CoA; Coenzyme A; Cytidine monophosphate; Cytidine triphosphate; Dihydroxyacetone phosphate; Glycerol 3-phosphate; Hydrogen Ion; LysoPA(a-13:0/0:0); NAD; NADH; Pentadecanoyl-CoA; PG(16:0/16:0); Phosphate; Pyrophosphate; Water

References
PMID 3027100, PMID 3755721, PMID 3015943, PMID 1721057, PMID 16682971, PMID 16141072